One subsystem of KBase model GCF_000155735.2, a genome-scale metabolic model of Octadecabacter arcticus 238: 13 reactions and 7 genes.
The model file names no subsystems; reactions are grouped by the subsystem or pathway that their identifiers have in BiGG, VMH, KEGG or MetaCyc, so a group may be only a fragment of its pathway.

1. dimethyallyl diphosphate:NADP+ oxidoreductase, EC 1.17.1.2
   NADPH + H+ + 1-Hydroxy-2-methyl-2-butenyl 4-diphosphate => H2O + NADP + DMAPP  (cytosol)
   Genes: OA238_RS01100

2. Isopentenyl-diphosphate delta3-delta2-isomerase, EC 5.3.3.2
   Isopentenyldiphosphate <=> DMAPP  (cytosol)
   Genes: OA238_RS26830

3. Dimethylallyl-diphosphate:isopentenyl-diphosphate, EC 2.5.1.1
   Isopentenyldiphosphate + DMAPP => PPi + H+ + Geranyldiphosphate  (cytosol)
   Genes: OA238_RS25965

4. Geranyl-diphosphate:isopentenyl-diphosphate geranyltrans-transferase, EC 2.5.1.10
   Isopentenyldiphosphate + Geranyldiphosphate => PPi + H+ + Farnesyldiphosphate  (cytosol)
   Genes: OA238_RS25965

5. Undecaprenyl diphosphate synthase, EC 2.5.1.31
   8 Isopentenyldiphosphate + Farnesyldiphosphate <=> 8 PPi + 8 H+ + Bactoprenyl diphosphate  (cytosol)
   Genes: OA238_RS11875

6. (2E,6E)-farnesyl-diphosphate:isopentenyl-diphosphate farnesyltranstransferase (adding 3 isopentenyl units), EC 2.5.1.83
   3 Isopentenyldiphosphate + Farnesyldiphosphate => 3 PPi + 3 H+ + all-trans-Hexaprenyl diphosphate  (cytosol)

7. 1-Deoxy-D-xylulose-5-phosphate isomeroreductase, EC 1.1.1.267
   NADP + 2-C-methyl-D-erythritol4-phosphate <=> NADPH + H+ + 1-deoxy-D-xylulose5-phosphate  (cytosol)
   Genes: OA238_RS11865

8. 1-hydroxy-2-methyl-2-(E)-butenyl 4-diphosphate reductase (dmpp), EC 1.17.1.2
   NADH + H+ + 1-Hydroxy-2-methyl-2-butenyl 4-diphosphate => H2O + NAD + DMAPP  (cytosol)
   Genes: OA238_RS01100

9. isopentenyl-diphosphate:NAD+ oxidoreductase, EC 1.17.1.2
   NADH + H+ + 1-Hydroxy-2-methyl-2-butenyl 4-diphosphate => H2O + NAD + Isopentenyldiphosphate  (cytosol)
   Genes: OA238_RS01100

10. CTP: 2-C-Methyl-D-erythritol 4-phosphate cytidylyltransferase, EC 2.7.7.60
   CTP + 2-C-methyl-D-erythritol4-phosphate <=> PPi + 4--cytidine5-diphospho-2-C-methyl-D-erythritol  (cytosol)
   Genes: OA238_RS10495

11. ATP:4-(Cytidine 5'-diphospho)-2-C-methyl-D-erythritol 2-phosphotransferase, EC 2.7.1.148
   ATP + 4--cytidine5-diphospho-2-C-methyl-D-erythritol <=> ADP + H+ + 2-phospho-4--cytidine5-diphospho-2-C-methyl-D-erythritol  (cytosol)
   Genes: OA238_RS20745

12. 2-Phospho-4-(cytidine 5'-diphospho)-2-C-methyl-D-erythritol CMP-lyase (cyclizing), EC 4.6.1.12
   2-phospho-4--cytidine5-diphospho-2-C-methyl-D-erythritol <=> CMP + 2-C-methyl-D-erythritol2-4-cyclodiphosphate  (cytosol)
   Genes: OA238_RS10495

13. isopentenyl-diphosphate:NAD(P)+ oxidoreductase, EC 1.17.1.2
   NADPH + H+ + 1-Hydroxy-2-methyl-2-butenyl 4-diphosphate => H2O + NADP + Isopentenyldiphosphate  (cytosol)
   Genes: OA238_RS01100

Subsystem: Terpenoid backbone biosynthesis